A KEGG organism pathway
Organism: Thermosediminibacter oceani (Prokaryotes > Bacteria > Clostridia > Thermosediminibacter)
Derived from the reference map by orthology, which does not show that the pathway is active here.

[Reactions]
* 3-Methyl-2-oxobutanoic acid <=> L-Valine. L-Valine + 2-Oxoglutarate <=> 3-Methyl-2-oxobutanoic acid + L-Glutamate (R01214, EC 2.6.1.42). Catalysed by branched-chain amino acid aminotransferase: Toce_0873.
* (S)-3-Methyl-2-oxopentanoic acid <=> L-Isoleucine. L-Isoleucine + 2-Oxoglutarate <=> (S)-3-Methyl-2-oxopentanoic acid + L-Glutamate (R02199, EC 2.6.1.42). Catalysed by branched-chain amino acid aminotransferase: Toce_0873.
* L-Aspartate => 4-Phospho-L-aspartate. ATP + L-Aspartate <=> ADP + 4-Phospho-L-aspartate (R00480, EC 2.7.2.4). Catalysed by aspartate kinase: Toce_0625.
* 4-Phospho-L-aspartate => L-Aspartate 4-semialdehyde. L-Aspartate 4-semialdehyde + Orthophosphate + NADP+ <=> 4-Phospho-L-aspartate + NADPH + H+ (R02291, EC 1.2.1.11). Catalysed by aspartate-semialdehyde dehydrogenase: Toce_0624.
* Links 2-Oxoglutarate + L-Phenylalanine and L-Glutamate + Phenylpyruvate. L-Phenylalanine + 2-Oxoglutarate <=> Phenylpyruvate + L-Glutamate (R00694, EC 2.6.1.1). Catalysed by aspartate aminotransferase: Toce_1173.
* Links 2-Oxoglutarate + L-Tyrosine and L-Glutamate + 3-(4-Hydroxyphenyl)pyruvate. L-Tyrosine + 2-Oxoglutarate <=> 3-(4-Hydroxyphenyl)pyruvate + L-Glutamate (R00734, EC 2.6.1.1). Catalysed by aspartate aminotransferase: Toce_1173.
* 2-Oxoglutarate => Succinyl-CoA. 2 Reduced ferredoxin + Succinyl-CoA + CO2 + 2 H+ <=> 2 Oxidized ferredoxin + 2-Oxoglutarate + CoA (R01197, EC 1.2.7.11, 1.2.7.3). Catalysed by 2-oxoglutarate/2-oxoacid ferredoxin oxidoreductase subunit alpha: Toce_0834, Toce_1204; 2-oxoglutarate/2-oxoacid ferredoxin oxidoreductase subunit beta: Toce_0835, Toce_1203; 2-oxoglutarate ferredoxin oxidoreductase subunit delta: Toce_0833, Toce_1205; 2-oxoglutarate ferredoxin oxidoreductase subunit gamma: Toce_0836, Toce_1202.
* 2-Oxoglutarate => Succinyl-CoA. 2-Oxoglutarate + CoA + NAD+ <=> Succinyl-CoA + CO2 + NADH + H+ (R08549, EC 1.2.1.105). Catalysed by dihydrolipoyl dehydrogenase: Toce_0808, Toce_1429, Toce_2027.
* 2-Oxoadipate => Glutaryl-CoA. 2-Oxoadipate + CoA + NAD+ <=> Glutaryl-CoA + CO2 + NADH + H+ (R01933, EC 1.2.1.-). Catalysed by dihydrolipoyl dehydrogenase: Toce_0808, Toce_1429, Toce_2027.
* Pyruvate => Acetyl-CoA. Pyruvate + CoA + NAD+ <=> Acetyl-CoA + CO2 + NADH + H+ (R00209, EC 1.2.1.104). Catalysed by dihydrolipoyl dehydrogenase: Toce_0808, Toce_1429, Toce_2027; pyruvate dehydrogenase E2 component (dihydrolipoyllysine-residue acetyltransferase): Toce_1430, Toce_2028.
* Pyruvate => Acetyl-CoA. 2 Reduced ferredoxin + Acetyl-CoA + CO2 + 2 H+ <=> 2 Oxidized ferredoxin + Pyruvate + CoA (R01196, EC 1.2.7.1, 1.2.7.11). Catalysed by pyruvate ferredoxin oxidoreductase alpha subunit: Toce_2139; pyruvate ferredoxin oxidoreductase beta subunit: Toce_2138; pyruvate ferredoxin oxidoreductase delta subunit: Toce_2140; pyruvate ferredoxin oxidoreductase gamma subunit: Toce_2141; 2-oxoglutarate/2-oxoacid ferredoxin oxidoreductase subunit alpha: Toce_0834, Toce_1204; 2-oxoglutarate/2-oxoacid ferredoxin oxidoreductase subunit beta: Toce_0835, Toce_1203.
* 3-Methyl-2-oxobutanoic acid => 2-Methylpropanoyl-CoA. 3-Methyl-2-oxobutanoic acid + CoA + NAD+ <=> 2-Methylpropanoyl-CoA + CO2 + NADH + H+ (R01210, EC 1.2.1.25). Catalysed by dihydrolipoyl dehydrogenase: Toce_0808, Toce_1429, Toce_2027.
* 2-Oxobutanoate => Propanoyl-CoA. 2 Oxidized ferredoxin + 2-Oxobutanoate + CoA <=> 2 Reduced ferredoxin + Propanoyl-CoA + CO2 + 2 H+ (R01199, EC 1.2.7.1). Catalysed by pyruvate ferredoxin oxidoreductase alpha subunit: Toce_2139; pyruvate ferredoxin oxidoreductase beta subunit: Toce_2138; pyruvate ferredoxin oxidoreductase delta subunit: Toce_2140; pyruvate ferredoxin oxidoreductase gamma subunit: Toce_2141.
* 2-Oxobutanoate <=> (S)-2-Aminobutanoate. (S)-2-Aminobutanoate + 2-Oxoglutarate <=> 2-Oxobutanoate + L-Glutamate (R10991, EC 2.6.1.42). Catalysed by branched-chain amino acid aminotransferase: Toce_0873.
* (S)-3-Methyl-2-oxopentanoic acid => (S)-2-Methylbutanoyl-CoA. (S)-3-Methyl-2-oxopentanoic acid + CoA + NAD+ <=> (S)-2-Methylbutanoyl-CoA + CO2 + NADH + H+ (R03171, EC 1.2.1.25). Catalysed by dihydrolipoyl dehydrogenase: Toce_0808, Toce_1429, Toce_2027.
* Oxaloacetate <=> L-Aspartate. L-Aspartate + 2-Oxoglutarate <=> Oxaloacetate + L-Glutamate (R00355, EC 2.6.1.1). Catalysed by aspartate aminotransferase: Toce_1173.
* 4-Methyl-2-oxopentanoate <=> L-Leucine. L-Leucine + 2-Oxoglutarate <=> 4-Methyl-2-oxopentanoate + L-Glutamate (R01090, EC 2.6.1.42). Catalysed by branched-chain amino acid aminotransferase: Toce_0873.
* 4-Methyl-2-oxopentanoate => 3-Methylbutanoyl-CoA. 4-Methyl-2-oxopentanoate + CoA + NAD+ <=> 3-Methylbutanoyl-CoA + CO2 + NADH + H+ (R01651, EC 1.2.1.25). Catalysed by dihydrolipoyl dehydrogenase: Toce_0808, Toce_1429, Toce_2027.
* Links 2-Oxo-5-methylthiopentanoic acid and Homomethionine. 2-Oxo-5-methylthiopentanoic acid + L-Amino acid <=> Homomethionine + 2-Oxo acid (R08622, EC 2.6.1.-). Catalysed by branched-chain amino acid aminotransferase: Toce_0873.
* Links 2-Oxo-6-methylthiohexanoic acid and Dihomomethionine. 2-Oxo-6-methylthiohexanoic acid + L-Amino acid <=> Dihomomethionine + 2-Oxo acid (R08626, EC 2.6.1.-). Catalysed by branched-chain amino acid aminotransferase: Toce_0873.

The pathway described above: 2-Oxocarboxylic acid metabolism - Thermosediminibacter oceani
KEGG pathway toc01210
Class: Pathway map

2-Oxocarboxylic acids, also called 2-oxo acids and alpha-keto acids, are the most elementary set of metabolites that includes pyruvate (2-oxopropanoate), 2-oxobutanoate, oxaloacetate (2-oxosuccinate) and 2-oxoglutarate. This diagram illustrates the architecture of chain extension and modification reaction modules for 2-oxocarboxylic acids. The chain extension module RM001 is a tricarboxylic pathway where acetyl-CoA derived carbon is used to extend the chain length by one. The chain modification modules RM002 (including RM032) and RM033, together with a reductive amination step (RC00006 or RC00036), generate basic and branched-chain amino acids, respectively. The modification module RM030 is used in the biosynthesis of glucosinolates, a class of plant secondary metabolites, for conversion to oxime followed by addition of thio-glucose moiety. Furthermore, the chain extension from 2-oxoadipate to 2-oxosuberate is followed by coenzyme B biosynthesis in methonogenic archaea.

[Modules complete in this genome]
* Pyruvate oxidation, pyruvate => acetyl-CoA (M00307)

[Related pathways]
* Citrate cycle (TCA cycle); Arginine biosynthesis; Alanine, aspartate and glutamate metabolism; Glycine, serine and threonine metabolism; Cysteine and methionine metabolism; Valine, leucine and isoleucine biosynthesis; Lysine biosynthesis; Lysine degradation; Pyruvate metabolism; Propanoate metabolism; Methane metabolism
